One subsystem of ecModel (SysBioChalmers/EnzymeConstrained_humanModels), a genome-scale metabolic model of Homo sapiens: 103 reactions and 31 genes.

1. HMR 2393
   (7Z,10Z,13Z,16Z)-docosatetraenoyl-CoA + H+ + NADPH + O2 → (4Z,7Z,10Z,13Z,16Z)-docosapentaenoyl-CoA + 2 H2O + NADP+  (cytosol)

2. (arm)
   H+ + linoleoyl-CoA + NADPH + O2 → pmet_HMR_2368  (cytosol)
   Genes: FADS2 or FADS1 or FADS3

3. (No1)
   0.0073409 prot_O95864 [extracellular] + pmet_HMR_2368 [cytosol] → gamma-linolenoyl-CoA [cytosol] + 2 H2O [cytosol] + NADP+ [cytosol]
   Genes: FADS2

4. (arm)
   gamma-linolenoyl-CoA + H+ + malonyl-CoA → pmet_HMR_2371  (cytosol)
   Genes: ELOVL5 or ELOVL1 or ELOVL4 or ELOVL6

5. (No1)
   0.00010288 prot_Q9NYP7 [extracellular] + pmet_HMR_2371 [cytosol] → 3-oxo-dihomo-gamma-linolenoyl-CoA [cytosol] + CO2 [cytosol] + CoA [cytosol]
   Genes: ELOVL5

6. HMR 2374
   3-oxo-dihomo-gamma-linolenoyl-CoA + H+ + NADPH → 3(S)-hydroxy-dihomo-gamma-linolenoyl-CoA + NADP+  (cytosol)

7. HMR 2376
   3(S)-hydroxy-dihomo-gamma-linolenoyl-CoA → H2O + trans-2-cis,cis,cis-8,11,14-eicosatetraenoyl-CoA  (cytosol)

8. (No1)
   H+ [cytosol] + NADPH [cytosol] + trans-2-cis,cis,cis-8,11,14-eicosatetraenoyl-CoA [cytosol] + 0.0016244 prot_Q9NZ01 [extracellular] → dihomo-gamma-linolenoyl-CoA [cytosol] + NADP+ [cytosol]
   Genes: TECR

9. (arm)
   dihomo-gamma-linolenoyl-CoA + H+ + NADPH + O2 → pmet_HMR_2380  (cytosol)
   Genes: FADS2 or FADS1 or FADS3

10. (No1)
   0.0073409 prot_O95864 [extracellular] + pmet_HMR_2380 [cytosol] → arachidonyl-CoA [cytosol] + 2 H2O [cytosol] + NADP+ [cytosol]
   Genes: FADS2

11. (arm)
   arachidonyl-CoA + H+ + malonyl-CoA → pmet_HMR_2383  (cytosol)
   Genes: ELOVL5 or ELOVL1 or ELOVL4 or ELOVL6

12. (No1)
   0.00010288 prot_Q9NYP7 [extracellular] + pmet_HMR_2383 [cytosol] → 3-oxo-docosa-7,10,13,16-all-cis-tetraenoyl-CoA [cytosol] + CO2 [cytosol] + CoA [cytosol]
   Genes: ELOVL5

13. (No1)
   3-oxo-docosa-7,10,13,16-all-cis-tetraenoyl-CoA [cytosol] + H+ [cytosol] + NADPH [cytosol] + 4.7893e-05 prot_Q53GQ0 [extracellular] → 3(S)-hydroxy-docosa-7,10,13,16-all-cis-tetraenoyl-CoA [cytosol] + NADP+ [cytosol]
   Genes: HSD17B12

14. (arm)
   3(S)-hydroxy-docosa-7,10,13,16-all-cis-tetraenoyl-CoA → pmet_HMR_2389  (cytosol)
   Genes: HACD3 or HIGD2A or HACD1 or HACD2

15. (No1)
   6.6138e-11 prot_Q9P035 [extracellular] + pmet_HMR_2389 [cytosol] → (2E,7Z,10Z,13Z,16Z)-docosapentaenoyl-CoA [cytosol] + H2O [cytosol]
   Genes: HACD3

16. (No2)
   6.6138e-11 prot_Q9BW72 [extracellular] + pmet_HMR_2389 [cytosol] → (2E,7Z,10Z,13Z,16Z)-docosapentaenoyl-CoA [cytosol] + H2O [cytosol]
   Genes: HIGD2A

17. (No3)
   6.6138e-11 prot_B0YJ81 [extracellular] + pmet_HMR_2389 [cytosol] → (2E,7Z,10Z,13Z,16Z)-docosapentaenoyl-CoA [cytosol] + H2O [cytosol]
   Genes: HACD1

18. (No4)
   6.6138e-11 prot_Q6Y1H2 [extracellular] + pmet_HMR_2389 [cytosol] → (2E,7Z,10Z,13Z,16Z)-docosapentaenoyl-CoA [cytosol] + H2O [cytosol]
   Genes: HACD2

19. (No2)
   0.00010288 prot_Q9BW60 [extracellular] + pmet_HMR_2383 [cytosol] → 3-oxo-docosa-7,10,13,16-all-cis-tetraenoyl-CoA [cytosol] + CO2 [cytosol] + CoA [cytosol]
   Genes: ELOVL1

20. (No3)
   0.00010288 prot_Q9GZR5 [extracellular] + pmet_HMR_2383 [cytosol] → 3-oxo-docosa-7,10,13,16-all-cis-tetraenoyl-CoA [cytosol] + CO2 [cytosol] + CoA [cytosol]
   Genes: ELOVL4

21. (No4)
   0.00010288 prot_Q9H5J4 [extracellular] + pmet_HMR_2383 [cytosol] → 3-oxo-docosa-7,10,13,16-all-cis-tetraenoyl-CoA [cytosol] + CO2 [cytosol] + CoA [cytosol]
   Genes: ELOVL6

22. (No2)
   0.00079365 prot_O60427 [extracellular] + pmet_HMR_2380 [cytosol] → arachidonyl-CoA [cytosol] + 2 H2O [cytosol] + NADP+ [cytosol]
   Genes: FADS1

23. (No3)
   0.00079365 prot_Q9Y5Q0 [extracellular] + pmet_HMR_2380 [cytosol] → arachidonyl-CoA [cytosol] + 2 H2O [cytosol] + NADP+ [cytosol]
   Genes: FADS3

24. (arm)
   dihomo-gamma-linolenoyl-CoA + H+ + malonyl-CoA → pmet_HMR_2415  (cytosol)
   Genes: ELOVL5 or ELOVL1 or ELOVL4 or ELOVL6

25. (No1)
   0.00010288 prot_Q9NYP7 [extracellular] + pmet_HMR_2415 [cytosol] → 3-oxo-docosa-cis,cis,cis-10,13,16-trienoyl-CoA [cytosol] + CO2 [cytosol] + CoA [cytosol]
   Genes: ELOVL5

26. (No1)
   3-oxo-docosa-cis,cis,cis-10,13,16-trienoyl-CoA [cytosol] + H+ [cytosol] + NADPH [cytosol] + 4.7893e-05 prot_Q53GQ0 [extracellular] → 3(S)-hydroxy-10,13,16-all-cis-docosatrienoyl-CoA [cytosol] + NADP+ [cytosol]
   Genes: HSD17B12

27. (arm)
   3(S)-hydroxy-10,13,16-all-cis-docosatrienoyl-CoA → pmet_HMR_2419  (cytosol)
   Genes: HACD3 or HIGD2A or HACD1 or HACD2

28. (No1)
   6.6138e-11 prot_Q9P035 [extracellular] + pmet_HMR_2419 [cytosol] → H2O [cytosol] + trans,cis,cis,cis-2,10,13,16-docosatetraenoyl-CoA [cytosol]
   Genes: HACD3

29. (No1)
   H+ [cytosol] + NADPH [cytosol] + trans,cis,cis,cis-2,10,13,16-docosatetraenoyl-CoA [cytosol] + 0.0016244 prot_Q9NZ01 [extracellular] → 10,13,16-docosatrienoyl-CoA [cytosol] + NADP+ [cytosol]
   Genes: TECR

30. (No2)
   6.6138e-11 prot_Q9BW72 [extracellular] + pmet_HMR_2419 [cytosol] → H2O [cytosol] + trans,cis,cis,cis-2,10,13,16-docosatetraenoyl-CoA [cytosol]
   Genes: HIGD2A

31. (No3)
   6.6138e-11 prot_B0YJ81 [extracellular] + pmet_HMR_2419 [cytosol] → H2O [cytosol] + trans,cis,cis,cis-2,10,13,16-docosatetraenoyl-CoA [cytosol]
   Genes: HACD1

32. (No4)
   6.6138e-11 prot_Q6Y1H2 [extracellular] + pmet_HMR_2419 [cytosol] → H2O [cytosol] + trans,cis,cis,cis-2,10,13,16-docosatetraenoyl-CoA [cytosol]
   Genes: HACD2

33. (No2)
   0.00010288 prot_Q9BW60 [extracellular] + pmet_HMR_2415 [cytosol] → 3-oxo-docosa-cis,cis,cis-10,13,16-trienoyl-CoA [cytosol] + CO2 [cytosol] + CoA [cytosol]
   Genes: ELOVL1

34. (No3)
   0.00010288 prot_Q9GZR5 [extracellular] + pmet_HMR_2415 [cytosol] → 3-oxo-docosa-cis,cis,cis-10,13,16-trienoyl-CoA [cytosol] + CO2 [cytosol] + CoA [cytosol]
   Genes: ELOVL4

35. (No4)
   0.00010288 prot_Q9H5J4 [extracellular] + pmet_HMR_2415 [cytosol] → 3-oxo-docosa-cis,cis,cis-10,13,16-trienoyl-CoA [cytosol] + CO2 [cytosol] + CoA [cytosol]
   Genes: ELOVL6

36. (No2)
   0.00010288 prot_Q9BW60 [extracellular] + pmet_HMR_2371 [cytosol] → 3-oxo-dihomo-gamma-linolenoyl-CoA [cytosol] + CO2 [cytosol] + CoA [cytosol]
   Genes: ELOVL1

37. (No3)
   0.00010288 prot_Q9GZR5 [extracellular] + pmet_HMR_2371 [cytosol] → 3-oxo-dihomo-gamma-linolenoyl-CoA [cytosol] + CO2 [cytosol] + CoA [cytosol]
   Genes: ELOVL4

38. (No4)
   0.00010288 prot_Q9H5J4 [extracellular] + pmet_HMR_2371 [cytosol] → 3-oxo-dihomo-gamma-linolenoyl-CoA [cytosol] + CO2 [cytosol] + CoA [cytosol]
   Genes: ELOVL6

39. (No2)
   0.00079365 prot_O60427 [extracellular] + pmet_HMR_2368 [cytosol] → gamma-linolenoyl-CoA [cytosol] + 2 H2O [cytosol] + NADP+ [cytosol]
   Genes: FADS1

40. (No3)
   0.00079365 prot_Q9Y5Q0 [extracellular] + pmet_HMR_2368 [cytosol] → gamma-linolenoyl-CoA [cytosol] + 2 H2O [cytosol] + NADP+ [cytosol]
   Genes: FADS3

41. (arm)
   (7Z,10Z,13Z,16Z)-docosatetraenoyl-CoA + H+ + malonyl-CoA → pmet_HMR_2395  (cytosol)
   Genes: ELOVL5 or ELOVL1 or ELOVL4 or ELOVL6

42. (No1)
   0.00010288 prot_Q9NYP7 [extracellular] + pmet_HMR_2395 [cytosol] → 3-oxo-tetracosa-9,12,15,18-all-cis-tetraenoyl-CoA [cytosol] + CO2 [cytosol] + CoA [cytosol]
   Genes: ELOVL5

43. (No1)
   3-oxo-tetracosa-9,12,15,18-all-cis-tetraenoyl-CoA [cytosol] + H+ [cytosol] + NADPH [cytosol] + 4.7893e-05 prot_Q53GQ0 [extracellular] → 3(S)-hydroxy-tetracosa-12,15,18,21-all-cis-tetraenoyl-CoA [cytosol] + NADP+ [cytosol]
   Genes: HSD17B12

44. (arm)
   3(S)-hydroxy-tetracosa-12,15,18,21-all-cis-tetraenoyl-CoA → pmet_HMR_2399  (cytosol)
   Genes: HACD3 or HIGD2A or HACD1 or HACD2

45. (No1)
   6.6138e-11 prot_Q9P035 [extracellular] + pmet_HMR_2399 [cytosol] → 2-trans-9,12,15,18-all-cis-tetracosapentaenoyl-CoA [cytosol] + H2O [cytosol]
   Genes: HACD3

46. (No1)
   2-trans-9,12,15,18-all-cis-tetracosapentaenoyl-CoA [cytosol] + H+ [cytosol] + NADPH [cytosol] + 0.0016244 prot_Q9NZ01 [extracellular] → (9Z,12Z,15Z,18Z)-tetracosatetraenoyl-CoA [cytosol] + NADP+ [cytosol]
   Genes: TECR

47. (No2)
   6.6138e-11 prot_Q9BW72 [extracellular] + pmet_HMR_2399 [cytosol] → 2-trans-9,12,15,18-all-cis-tetracosapentaenoyl-CoA [cytosol] + H2O [cytosol]
   Genes: HIGD2A

48. (No3)
   6.6138e-11 prot_B0YJ81 [extracellular] + pmet_HMR_2399 [cytosol] → 2-trans-9,12,15,18-all-cis-tetracosapentaenoyl-CoA [cytosol] + H2O [cytosol]
   Genes: HACD1

49. (No4)
   6.6138e-11 prot_Q6Y1H2 [extracellular] + pmet_HMR_2399 [cytosol] → 2-trans-9,12,15,18-all-cis-tetracosapentaenoyl-CoA [cytosol] + H2O [cytosol]
   Genes: HACD2

50. (No2)
   0.00010288 prot_Q9BW60 [extracellular] + pmet_HMR_2395 [cytosol] → 3-oxo-tetracosa-9,12,15,18-all-cis-tetraenoyl-CoA [cytosol] + CO2 [cytosol] + CoA [cytosol]
   Genes: ELOVL1

51. (No3)
   0.00010288 prot_Q9GZR5 [extracellular] + pmet_HMR_2395 [cytosol] → 3-oxo-tetracosa-9,12,15,18-all-cis-tetraenoyl-CoA [cytosol] + CO2 [cytosol] + CoA [cytosol]
   Genes: ELOVL4

52. (No4)
   0.00010288 prot_Q9H5J4 [extracellular] + pmet_HMR_2395 [cytosol] → 3-oxo-tetracosa-9,12,15,18-all-cis-tetraenoyl-CoA [cytosol] + CO2 [cytosol] + CoA [cytosol]
   Genes: ELOVL6

53. (arm)
   (6Z,9Z,12Z,15Z,18Z)-tetracosapentaenoyl-CoA + O2 → pmet_HMR_2408  (peroxisome)
   Genes: ACOX3 or ACOX1

54. (No1)
   12.8601 prot_O15254 [extracellular] + pmet_HMR_2408 [peroxisome] → H2O2 [peroxisome] + trans-2-all-cis-6,9,12,15,18-tetracosahexaenoyl-CoA [peroxisome]
   Genes: ACOX3

55. (No1)
   H2O [peroxisome] + trans-2-all-cis-6,9,12,15,18-tetracosahexaenoyl-CoA [peroxisome] + 1.5288e-07 prot_P40939 [extracellular] + 1.5288e-07 prot_Q08426 [extracellular] + 1.5288e-07 prot_O75521 [extracellular] + 1.5288e-07 prot_P42126 [extracellular] → 3(S)-hydroxy-tetracosa-6,9,12,15,18-all-cis-pentaenoyl-CoA [peroxisome]
   Genes: HADHA and EHHADH and ECI1 and ECI2

56. (No1)
   3(S)-hydroxy-tetracosa-6,9,12,15,18-all-cis-pentaenoyl-CoA [peroxisome] + NAD+ [peroxisome] + 1.5288e-07 prot_Q08426 [extracellular] + 1.5288e-07 prot_P09110 [extracellular] + 1.5288e-07 prot_P51659 [extracellular] → 3-oxo-all-cis-6,9,12,15,18-tetracosapentaenoyl-CoA [peroxisome] + H+ [peroxisome] + NADH [peroxisome]
   Genes: ACAA1 and EHHADH and HSD17B4

57. (No2)
   12.8601 prot_Q15067 [extracellular] + pmet_HMR_2408 [peroxisome] → H2O2 [peroxisome] + trans-2-all-cis-6,9,12,15,18-tetracosahexaenoyl-CoA [peroxisome]
   Genes: ACOX1

58. (arm)
   H+ + linoleoyl-CoA + malonyl-CoA → pmet_HMR_2423  (cytosol)
   Genes: ELOVL5 or ELOVL1 or ELOVL4 or ELOVL6

59. (No1)
   0.00010288 prot_Q9NYP7 [extracellular] + pmet_HMR_2423 [cytosol] → 3-oxoeicosa-cis,cis-11,14-dienoyl-CoA [cytosol] + CO2 [cytosol] + CoA [cytosol]
   Genes: ELOVL5

60. (No1)
   3-oxoeicosa-cis,cis-11,14-dienoyl-CoA [cytosol] + H+ [cytosol] + NADPH [cytosol] + 4.7893e-05 prot_Q53GQ0 [extracellular] → (3S)-hydroxy-eicosa-cis,cis-11,14-dienoyl-CoA [cytosol] + NADP+ [cytosol]
   Genes: HSD17B12

61. (arm)
   (3S)-hydroxy-eicosa-cis,cis-11,14-dienoyl-CoA → pmet_HMR_2428  (cytosol)
   Genes: HACD3 or HIGD2A or HACD1 or HACD2

62. (No1)
   6.6138e-11 prot_Q9P035 [extracellular] + pmet_HMR_2428 [cytosol] → H2O [cytosol] + trans,cis,cis-2,11,14-eicosatrienoyl-CoA [cytosol]
   Genes: HACD3

63. (No1)
   H+ [cytosol] + NADPH [cytosol] + trans,cis,cis-2,11,14-eicosatrienoyl-CoA [cytosol] + 0.0016244 prot_Q9NZ01 [extracellular] → (11Z,14Z)-eicosadienoyl-CoA [cytosol] + NADP+ [cytosol]
   Genes: TECR

64. (arm)
   (11Z,14Z)-eicosadienoyl-CoA + H+ + malonyl-CoA → pmet_HMR_2433  (cytosol)
   Genes: ELOVL5 or ELOVL1 or ELOVL4 or ELOVL6

65. (No1)
   0.00010288 prot_Q9NYP7 [extracellular] + pmet_HMR_2433 [cytosol] → 3-oxodocasa-cis,cis-13,16-dienoyl-CoA [cytosol] + CO2 [cytosol] + CoA [cytosol]
   Genes: ELOVL5

66. (No1)
   3-oxodocasa-cis,cis-13,16-dienoyl-CoA [cytosol] + H+ [cytosol] + NADPH [cytosol] + 4.7893e-05 prot_Q53GQ0 [extracellular] → (3S)-hydroxy-docasa-cis,cis-13,16-dienoyl-CoA [cytosol] + NADP+ [cytosol]
   Genes: HSD17B12

67. (arm)
   (3S)-hydroxy-docasa-cis,cis-13,16-dienoyl-CoA → pmet_HMR_2435  (cytosol)
   Genes: HACD3 or HIGD2A or HACD1 or HACD2

68. (No1)
   6.6138e-11 prot_Q9P035 [extracellular] + pmet_HMR_2435 [cytosol] → H2O [cytosol] + trans,cis,cis-2,13,16-docasatrienoyl-CoA [cytosol]
   Genes: HACD3

69. (No1)
   H+ [cytosol] + NADPH [cytosol] + trans,cis,cis-2,13,16-docasatrienoyl-CoA [cytosol] + 0.0016244 prot_Q9NZ01 [extracellular] → (13Z,16Z)-docosadienoyl-CoA [cytosol] + NADP+ [cytosol]
   Genes: TECR

70. (No2)
   6.6138e-11 prot_Q9BW72 [extracellular] + pmet_HMR_2435 [cytosol] → H2O [cytosol] + trans,cis,cis-2,13,16-docasatrienoyl-CoA [cytosol]
   Genes: HIGD2A

71. (No3)
   6.6138e-11 prot_B0YJ81 [extracellular] + pmet_HMR_2435 [cytosol] → H2O [cytosol] + trans,cis,cis-2,13,16-docasatrienoyl-CoA [cytosol]
   Genes: HACD1

72. (No4)
   6.6138e-11 prot_Q6Y1H2 [extracellular] + pmet_HMR_2435 [cytosol] → H2O [cytosol] + trans,cis,cis-2,13,16-docasatrienoyl-CoA [cytosol]
   Genes: HACD2

73. (No2)
   0.00010288 prot_Q9BW60 [extracellular] + pmet_HMR_2433 [cytosol] → 3-oxodocasa-cis,cis-13,16-dienoyl-CoA [cytosol] + CO2 [cytosol] + CoA [cytosol]
   Genes: ELOVL1

74. (No3)
   0.00010288 prot_Q9GZR5 [extracellular] + pmet_HMR_2433 [cytosol] → 3-oxodocasa-cis,cis-13,16-dienoyl-CoA [cytosol] + CO2 [cytosol] + CoA [cytosol]
   Genes: ELOVL4

75. (No4)
   0.00010288 prot_Q9H5J4 [extracellular] + pmet_HMR_2433 [cytosol] → 3-oxodocasa-cis,cis-13,16-dienoyl-CoA [cytosol] + CO2 [cytosol] + CoA [cytosol]
   Genes: ELOVL6

76. (No2)
   6.6138e-11 prot_Q9BW72 [extracellular] + pmet_HMR_2428 [cytosol] → H2O [cytosol] + trans,cis,cis-2,11,14-eicosatrienoyl-CoA [cytosol]
   Genes: HIGD2A

77. (No3)
   6.6138e-11 prot_B0YJ81 [extracellular] + pmet_HMR_2428 [cytosol] → H2O [cytosol] + trans,cis,cis-2,11,14-eicosatrienoyl-CoA [cytosol]
   Genes: HACD1

78. (No4)
   6.6138e-11 prot_Q6Y1H2 [extracellular] + pmet_HMR_2428 [cytosol] → H2O [cytosol] + trans,cis,cis-2,11,14-eicosatrienoyl-CoA [cytosol]
   Genes: HACD2

79. (No2)
   0.00010288 prot_Q9BW60 [extracellular] + pmet_HMR_2423 [cytosol] → 3-oxoeicosa-cis,cis-11,14-dienoyl-CoA [cytosol] + CO2 [cytosol] + CoA [cytosol]
   Genes: ELOVL1

80. (No3)
   0.00010288 prot_Q9GZR5 [extracellular] + pmet_HMR_2423 [cytosol] → 3-oxoeicosa-cis,cis-11,14-dienoyl-CoA [cytosol] + CO2 [cytosol] + CoA [cytosol]
   Genes: ELOVL4

81. (No4)
   0.00010288 prot_Q9H5J4 [extracellular] + pmet_HMR_2423 [cytosol] → 3-oxoeicosa-cis,cis-11,14-dienoyl-CoA [cytosol] + CO2 [cytosol] + CoA [cytosol]
   Genes: ELOVL6

82. (arm)
   FAD + gamma-linolenoyl-CoA → pmet_HMR_3452  (mitochondria)
   Genes: ACADVL or ACADM or ACAD9

83. (No1)
   6.825e-06 prot_P49748 [extracellular] + pmet_HMR_3452 [mitochondria] → (2E,6Z,9Z,12Z)-octadecatetraenoyl-CoA [mitochondria] + FADH2 [mitochondria]
   Genes: ACADVL

84. (No1)
   (2E,6Z,9Z,12Z)-octadecatetraenoyl-CoA [mitochondria] + H2O [mitochondria] + 4.9017e-08 prot_P30084 [extracellular] + 4.9017e-08 prot_P40939 [extracellular] + 4.9017e-08 prot_Q08426 [extracellular] → 3(S)-hydroxy-(6Z,9Z,12Z)-octadecatrienoyl-CoA [mitochondria]
   Genes: HADHA and EHHADH and ECHS1

85. (No1)
   3(S)-hydroxy-(6Z,9Z,12Z)-octadecatrienoyl-CoA [mitochondria] + NAD+ [mitochondria] + 1.5288e-07 prot_P40939 [extracellular] + 1.5288e-07 prot_Q16836 [extracellular] + 1.5288e-07 prot_Q99714 [extracellular] → 3-oxo-(6Z,9Z,12Z)-octadecatrienoyl-CoA [mitochondria] + H+ [mitochondria] + NADH [mitochondria]
   Genes: HSD17B10 and HADHA and HADH

86. (reversible) (No1)
   3-oxo-(6Z,9Z,12Z)-octadecatrienoyl-CoA [mitochondria] + H+ [mitochondria] + NADH [mitochondria] + 5.4466e-07 prot_P40939 [extracellular] + 5.4466e-07 prot_Q16836 [extracellular] + 5.4466e-07 prot_Q99714 [extracellular] → 3(S)-hydroxy-(6Z,9Z,12Z)-octadecatrienoyl-CoA [mitochondria] + NAD+ [mitochondria]
   Genes: HSD17B10 and HADHA and HADH

87. (reversible) (No1)
   3-oxo-(6Z,9Z,12Z)-octadecatrienoyl-CoA [mitochondria] + CoA [mitochondria] + 1.8769e-05 prot_P40939 [extracellular] + 1.8769e-05 prot_P42765 [extracellular] + 1.8769e-05 prot_P55084 [extracellular] → (4Z,7Z,10Z)-hexadecatrienoyl-CoA [mitochondria] + acetyl-CoA [mitochondria]
   Genes: HADHA and HADHB and ACAA2

88. (No1)
   (4Z,7Z,10Z)-hexadecatrienoyl-CoA [mitochondria] + acetyl-CoA [mitochondria] + 0.00019841 prot_P40939 [extracellular] + 0.00019841 prot_P42765 [extracellular] + 0.00019841 prot_P55084 [extracellular] → 3-oxo-(6Z,9Z,12Z)-octadecatrienoyl-CoA [mitochondria] + CoA [mitochondria]
   Genes: HADHA and HADHB and ACAA2

89. (arm)
   (4Z,7Z,10Z)-hexadecatrienoyl-CoA + O2 → pmet_HMR_3456  (mitochondria)
   Genes: ACADVL or ACADM or ACAD9

90. (No1)
   6.825e-06 prot_P49748 [extracellular] + pmet_HMR_3456 [mitochondria] → (2E,4Z,7Z,10Z)-hexadecatetraenoyl-CoA [mitochondria] + H2O2 [mitochondria]
   Genes: ACADVL

91. (arm)
   (2E,4Z,7Z,10Z)-hexadecatetraenoyl-CoA + H+ + NADPH → pmet_HMR_3457  (mitochondria)
   Genes: DECR1 or DECR2

92. (No1)
   pmet_HMR_3457 [mitochondria] + 2.924e-05 prot_Q16698 [extracellular] → (3Z,7Z,10Z)-hexadecatrienoyl-CoA [mitochondria] + NADP+ [mitochondria]
   Genes: DECR1

93. (arm)
   (3Z,7Z,10Z)-hexadecatrienoyl-CoA → pmet_HMR_3458  (mitochondria)
   Genes: ECI1 or ECI2

94. (No1)
   1.0175e-05 prot_P42126 [extracellular] + pmet_HMR_3458 [mitochondria] → trans,cis,cis-2,7,10-hexadecatrienoyl-CoA [mitochondria]
   Genes: ECI1

95. (No2)
   1.0175e-05 prot_O75521 [extracellular] + pmet_HMR_3458 [mitochondria] → trans,cis,cis-2,7,10-hexadecatrienoyl-CoA [mitochondria]
   Genes: ECI2

96. (reversible) (arm)
   (3Z,7Z,10Z)-hexadecatrienoyl-CoA + NADP+ → pmet_HMR_3457_REV  (mitochondria)
   Genes: DECR1 or DECR2

97. (reversible) (No1)
   6.4094e-05 prot_Q16698 [extracellular] + pmet_HMR_3457_REV [mitochondria] → (2E,4Z,7Z,10Z)-hexadecatetraenoyl-CoA [mitochondria] + H+ [mitochondria] + NADPH [mitochondria]
   Genes: DECR1

98. (reversible) (No2)
   6.4094e-05 prot_Q9NUI1 [extracellular] + pmet_HMR_3457_REV [mitochondria] → (2E,4Z,7Z,10Z)-hexadecatetraenoyl-CoA [mitochondria] + H+ [mitochondria] + NADPH [mitochondria]
   Genes: DECR2

99. (No2)
   pmet_HMR_3457 [mitochondria] + 2.924e-05 prot_Q9NUI1 [extracellular] → (3Z,7Z,10Z)-hexadecatrienoyl-CoA [mitochondria] + NADP+ [mitochondria]
   Genes: DECR2

100. (No2)
   1.4468e-05 prot_P11310 [extracellular] + pmet_HMR_3456 [mitochondria] → (2E,4Z,7Z,10Z)-hexadecatetraenoyl-CoA [mitochondria] + H2O2 [mitochondria]
   Genes: ACADM

101. (No3)
   2.8637e-08 prot_Q9H845 [extracellular] + pmet_HMR_3456 [mitochondria] → (2E,4Z,7Z,10Z)-hexadecatetraenoyl-CoA [mitochondria] + H2O2 [mitochondria]
   Genes: ACAD9

102. (No2)
   1.4468e-05 prot_P11310 [extracellular] + pmet_HMR_3452 [mitochondria] → (2E,6Z,9Z,12Z)-octadecatetraenoyl-CoA [mitochondria] + FADH2 [mitochondria]
   Genes: ACADM

103. (No3)
   2.8637e-08 prot_Q9H845 [extracellular] + pmet_HMR_3452 [mitochondria] → (2E,6Z,9Z,12Z)-octadecatetraenoyl-CoA [mitochondria] + FADH2 [mitochondria]
   Genes: ACAD9

Subsystem: Omega-6 fatty acid metabolism